One subsystem of PS (uditakankananonononono/mega27-02-virtual-cell), a genome-scale metabolic model of an organism or community that the file does not name: 4 reactions and 3 genes.
The model file names no subsystems; reactions are grouped by the subsystem or pathway that their identifiers have in BiGG, VMH, KEGG or MetaCyc, so a group may be only a fragment of its pathway.

reaction | equation | compartment | EC | gene rule | PMID
Selenate adenylyltransferase | ATP + H+ + Selenate => Adenylylselenate + Diphosphate | cytosol | 2.7.7.4 | Dsui_1982 | -
Adenylyl-selenate kinase | Adenylylselenate + ATP => 3'-Phosphoadenylylselenate + ADP + H+ | cytosol | 2.7.1.25 | Dsui_1982 | -
O3-Acetyl-L-serine acetate-lyase (adding hydrogen sulfide), cytosol | O-Acetyl-L-serine + Selenide => Acetate + Selenocysteine | cytosol | 2.5.1.47 | Dsui_2521 | -
Selenocysteine lyase (nadph) | NADPH + Selenocysteine => L-Alanine + NADP+ + Selenide | cytosol | - | Dsui_2111 | -

Genes: Dsui_2521, Dsui_1982, Dsui_2111

Subsystem: Selenoamino acid metabolism